Lactobacillus plantarum strain DF (Tjmoutinho/Lactobacillus): Glutathione metabolism
Organism: Lactiplantibacillus plantarum
5 reactions and 5 genes.
The model file names no subsystems; reactions are grouped by the subsystem or pathway that their identifiers have in BiGG, VMH, KEGG or MetaCyc, so a group may be only a fragment of its pathway.

reaction | equation | compartment | EC | gene rule | PMID
rxn00650_c: L-cysteinylglycine dipeptidase | H2O + Cys-Gly <=> Glycine + L-Cysteine | cytosol | 3.4.11.1, 3.4.11.2, 3.4.11.23 | 1590_._288_._peg_._850 or 1590_._288_._peg_._2823 | -
rxn00351_c: gamma-L-Glutamyl-L-cysteine:glycine ligase (ADP-forming) | ATP + Glycine + gamma-Glutamylcysteine => ADP + Phosphate + GSH + H+ | cytosol | 6.3.2.3 | 1590_._288_._peg_._2366 | -
rxn00205_c: Glutathione:hydrogen-peroxide oxidoreductase | H2O2 + 2 GSH => 2 H2O + Oxidized glutathione | cytosol | 1.11.1.9 | 1590_._288_._peg_._882 or 1590_._288_._peg_._882 | -
rxn06060_c: Thiosulfate:thiol sulfurtransferase | 2 GSH + H2S2O3 <=> H+ + Sulfite + Oxidized glutathione + H2S | cytosol | 2.8.1.3 | 1590_._288_._peg_._2497 | -
rxn00646_c: L-Glutamate:L-cysteine gamma-ligase (ADP-forming) | ATP + L-Glutamate + L-Cysteine => ADP + Phosphate + H+ + gamma-Glutamylcysteine | cytosol | 6.3.2.2 | 1590_._288_._peg_._2366 | -

Genes: 1590_._288_._peg_._2366, 1590_._288_._peg_._850, 1590_._288_._peg_._2823, 1590_._288_._peg_._882, 1590_._288_._peg_._2497